Cell wall biosynthesis in Escherichia coli TW10119
Subsystem of AGORA2 Escherichia coli TW10119, a genome-scale metabolic model of Escherichia coli TW10119, version 2.01. It holds 36 reactions and 22 genes.

reaction | equation | compartment | EC | gene rule | PMID
ETHAAL: Ethanolamine ammonia-lyase | Ethanolamine => Acetaldehyde + Ammonium | cytosol | 4.3.1.7 | ECTW10119_RS08585 or ECTW10119_RS08590 | -
G1PACT: glucosamine-1-phosphate N-acetyltransferase | Acetyl-CoA + D-Glucosamine 1-phosphate => N-Acetyl-D-glucosamine 1-phosphate + CoA + H+ | cytosol | 2.3.1.157 | 1005522.3.5348_5_4.peg | -
GLNSP1: glutamine synthetase (uaaAgld) | ATP + Ammonium + Undecaprenyl-diphospho-N-acetylmuramoyl-(N-acetylglucosamine)-L-alanyl-D-glutamyl-L-lysyl-D-alanyl-D-alanine => ADP + H+ + phosphate + Undecaprenyl-diphospho-N-acetylmuramoyl-(N-acetylglucosamine)-L-alanyl-D-glutaminyl-L-lysyl-D-alanyl-D-alanine | cytosol | 6.3.1.2 | ECTW10119_RS01025 | -
HBCD: 3-hydroxybutyryl-CoA dehydrogenase | 3-hydroxyadipyl-CoA + NAD+ => 2 H+ + NADH + 3-Oxoadipyl-CoA | cytosol | 1.1.1.157 | - | -
HDG3PACT: Hexadecanoyl(palmitoyl)-glycerol-3-phosphate O-acyltransferase | Glycerol 3-phosphate + fa6coa,Iso-C16:0 CoA Isohexadecanoyl-CoA <=> 1-hexadecanoyl-sn-glycerol 3-phosphate + CoA | cytosol | - | ECTW10119_RS00085 or (ECTW10119_RS16790 and ECTW10119_RS05320) | -
PGAMT: phosphoglucosamine mutase | D-Glucosamine 1-phosphate <=> D-Glucosamine 6-phosphate | cytosol | 5.4.2.10 | 1005522.3.4667_3.peg | -
SGAT: Stearoyl-glycerol-3-phosphate O-acyltransferase | Glycerol 3-phosphate + Stearoyl-CoA (n-C18:0CoA) => 1-octadecanoyl-sn-glycerol 3-phosphate + CoA | cytosol | - | ECTW10119_RS00085 or (ECTW10119_RS05320 and ECTW10119_RS16790) | -
TDG3PACT: Tetradecanoyl-CoA(myristoyl)-glycerol-3-phosphate O-acyltransferase | Glycerol 3-phosphate + Tetradecanoyl-CoA (n-C14:0CoA) <=> 1-tetradecanoyl-sn-glycerol 3-phosphate + CoA | cytosol | - | ECTW10119_RS00085 or (ECTW10119_RS05320 and ECTW10119_RS16790) | -
TDPAGTA: dTDP-4-amino-4,6-dideoxy-D-glucose transaminase | dTDP-4-dehydro-6-deoxy-alpha-D-glucose(2-) + L-glutamate => 2-Oxoglutarate + dTDP-4-amino-4,6-dideoxy-D-galactose | cytosol | 2.6.1.59 | ECTW10119_RS01425 | -
TDPADGAT: dTDP-4-amino-4,6-dideoxy-D-glucose acetyltransferase | Acetyl-CoA + dTDP-4-amino-4,6-dideoxy-D-galactose => CoA + dTDP-4-acetamido-4,6-dideoxy-D-galactose + H+ | cytosol | 2.3.1.210 | ECTW10119_RS01430 | -
TDPDRE: DTDP-4-Dehydrorhamnose 3, 5-Epimerase | dTDP-4-dehydro-6-deoxy-alpha-D-glucose(2-) => dTDP-4-dehydro-6-deoxy-L-mannose(2-) | cytosol | 5.1.3.13 | - | -
TECA5S140: myristoyl-lipoteichoic acid synthesis (n=24), linked, N-acetylglucosamine substituted | Myristoyllipoteichoic acid (n=24), linked, unsubstituted + 24 UDP-N-acetyl-alpha-D-glucosamine(2-) <=> 24 H+ + Myristoyllipoteichoic acid (n=24), linked, N-acetyl-D-glucosamine + 24 UDP | cytosol | 2.7.8.- | ECTW10119_RS01460 | -
TECA5S160: palmitoyl-lipoteichoic acid synthesis (n=24), linked, N-acetylglucosamine substituted | Palmitoyllipoteichoic acid (n=24), linked, unsubstituted + 24 UDP-N-acetyl-alpha-D-glucosamine(2-) <=> 24 H+ + Palmitoyllipoteichoic acid (n=24), linked, N-acetyl-D-glucosamine + 24 UDP | cytosol | 2.7.8.- | ECTW10119_RS01460 | -
TECA5S180: stearoyl-lipoteichoic acid synthesis (n=24), linked, N-acetylglucosamine substituted | Stearoyllipoteichoic acid (n=24), linked, unsubstituted + 24 UDP-N-acetyl-alpha-D-glucosamine(2-) <=> 24 H+ + Stearoyllipoteichoic acid (n=24), linked, N-acetyl-D-glucosamine + 24 UDP | cytosol | 2.7.8.- | ECTW10119_RS01460 | -
TECA5SAI15: anteisopentadecanoyl-lipoteichoic acid synthesis (n=24), linked, N-acetylglucosamine substituted | Anteisopentadecanoyllipoteichoic acid (n=24), linked, unsubstituted + 24 UDP-N-acetyl-alpha-D-glucosamine(2-) <=> Anteisopentadecanoyllipoteichoic acid (n=24), linked, N-acetyl-D-glucosamine + 24 H+ + 24 UDP | cytosol | 2.7.8.- | ECTW10119_RS01460 | -
TECA5SAI17: anteisoheptadecanoyl-lipoteichoic acid synthesis (n=24), linked, N-acetylglucosamine substituted | Anteisoheptadecanoyllipoteichoic acid (n=24), linked, unsubstituted + 24 UDP-N-acetyl-alpha-D-glucosamine(2-) <=> Anteisoheptadecanoyllipoteichoic acid (n=24), linked, N-acetyl-D-glucosamine + 24 H+ + 24 UDP | cytosol | 2.7.8.- | ECTW10119_RS01460 | -
TECA5SI14: isotetradecanoyl-lipoteichoic acid synthesis (n=24), linked, N-acetylglucosamine substituted | Isotetradecanoyllipoteichoic acid (n=24), linked, unsubstituted + 24 UDP-N-acetyl-alpha-D-glucosamine(2-) <=> 24 H+ + Isotetradecanoyllipoteichoic acid (n=24), linked, N-acetyl-D-glucosamine + 24 UDP | cytosol | 2.7.8.- | ECTW10119_RS01460 | -
TECA5SI15: isopentadecanoyl-lipoteichoic acid synthesis (n=24), linked, N-acetylglucosamine substituted | Isopentadecanoyllipoteichoic acid (n=24), linked, unsubstituted + 24 UDP-N-acetyl-alpha-D-glucosamine(2-) <=> 24 H+ + Isopentadecanoyllipoteichoic acid (n=24), linked, N-acetyl-D-glucosamine + 24 UDP | cytosol | 2.7.8.- | ECTW10119_RS01460 | -
TECA5SI16: isohexadecanoyl-lipoteichoic acid synthesis (n=24), linked, N-acetylglucosamine substituted | Isohexadecanoyllipoteichoic acid (n=24), linked, unsubstituted + 24 UDP-N-acetyl-alpha-D-glucosamine(2-) <=> 24 H+ + Isohexadecanoyllipoteichoic acid (n=24), linked, N-acetyl-D-glucosamine + 24 UDP | cytosol | 2.7.8.- | ECTW10119_RS01460 | -
TECA5SI17: isoheptadecanoyl-lipoteichoic acid synthesis (n=24), linked, N-acetylglucosamine substituted | Isoheptadecanoyllipoteichoic acid (n=24), linked, unsubstituted + 24 UDP-N-acetyl-alpha-D-glucosamine(2-) <=> 24 H+ + Isoheptadecanoyllipoteichoic acid (n=24), linked, N-acetyl-D-glucosamine + 24 UDP | cytosol | 2.7.8.- | ECTW10119_RS01460 | -
UAPGR: UDP-N-acetylenolpyruvoylglucosamine reductase | H+ + NADPH + UDP-N-acetyl-3-O-(1-carboxyvinyl)-D-glucosamine => NADP+ + UDP-N-acetylmuramate | cytosol | 1.1.1.158 | ECTW10119_RS00465 | -
UAMAS: UDP-N-acetylmuramoyl-L-alanine synthetase | L-alanine + ATP + UDP-N-acetylmuramate => ADP + H+ + phosphate + UDP-N-acetylmuramoyl-L-alanine | cytosol | 6.3.2.8 | ECTW10119_RS23415 | -
UAMAGS: UDP-N-acetylmuramoyl-L-alanyl-D-glutamate synthetase | ATP + D-Glutamate + UDP-N-acetylmuramoyl-L-alanine => ADP + H+ + phosphate + UDP-N-acetylmuramoyl-L-alanyl-D-glutamate | cytosol | 6.3.2.9 | ECTW10119_RS23430 | -
UAAGDS: UDP-N-acetylmuramoyl-L-alanyl-D-glutamyl-meso-2,6-diaminopimelate synthetase | meso-2,6-Diaminoheptanedioate + ATP + UDP-N-acetylmuramoyl-L-alanyl-D-glutamate => ADP + H+ + phosphate + UDP-N-acetylmuramoyl-L-alanyl-D-gamma-glutamyl-meso-2,6-diaminopimelate | cytosol | 6.3.2.13 | ECTW10119_RS23445 | -
UGMDDS: UDP-N-acetylmuramoyl-L-alanyl-D-glutamyl-meso-2,6-diaminopimeloyl-D-alanyl-D-alanine synthetase | D-Alanyl-D-alanine + ATP + UDP-N-acetylmuramoyl-L-alanyl-D-gamma-glutamyl-meso-2,6-diaminopimelate => ADP + H+ + phosphate + UDP-N-acetylmuramoyl-L-alanyl-D-glutamyl-meso-2,6-diaminopimeloyl-D-alanyl-D-alanine | cytosol | 6.3.2.15 | - | -
PAPPT3: phospho-N-acetylmuramoyl-pentapeptide-transferase (meso-2,6-diaminopimelate) | Undecaprenyl phosphate + UDP-N-acetylmuramoyl-L-alanyl-D-glutamyl-meso-2,6-diaminopimeloyl-D-alanyl-D-alanine => Undecaprenyl-diphospho-N-acetylmuramoyl-L-alanyl-D-glutamyl-meso-2,6-diaminopimeloyl-D-alanyl-D-alanine + UMP | cytosol | 2.7.8.13 | ECTW10119_RS23435 | -
UAGPT3: UDP-N-acetylglucosamine-N-acetylmuramyl-(pentapeptide)pyrophosphoryl-undecaprenol N-acetylglucosamine transferase | UDP-N-acetyl-alpha-D-glucosamine(2-) + Undecaprenyl-diphospho-N-acetylmuramoyl-L-alanyl-D-glutamyl-meso-2,6-diaminopimeloyl-D-alanyl-D-alanine => H+ + Undecaprenyl-diphospho-N-acetylmuramoyl-(N-acetylglucosamine)-L-ala-D-glu-meso-2,6-diaminopimeloyl-D-ala-D-ala + UDP | cytosol | 2.4.1.227 | ECTW10119_RS23420 | -
GLNSP3: glutamine synthetase (uaagmda) | ATP + Ammonium + Undecaprenyl-diphospho-N-acetylmuramoyl-(N-acetylglucosamine)-L-ala-D-glu-meso-2,6-diaminopimeloyl-D-ala-D-ala => ADP + H+ + phosphate + Undecaprenyl-diphospho-N-acetylmuramoyl-(N-acetylglucosamine)-L-alanyl-D-glutaminyl-meso-2,6-diaminopimeloyl-D-alanyl-D-alanine | cytosol | 6.3.1.2 | ECTW10119_RS01025 | -
PEPGLY: Peptidoglycan subunit synthesis | Peptidoglycan polymer (n-1 subunits) + H+ + Undecaprenyl-diphospho-N-acetylmuramoyl-(N-acetylglucosamine)-L-ala-D-glu-meso-2,6-diaminopimeloyl-D-ala-D-ala => Peptidoglycan polymer (n subunits) + CO2 + Undecaprenyl diphosphate | cytosol | - | ECTW10119_RS23140 or ECTW10119_RS03835 | -
UDCPDP: undecaprenyl-diphosphatase | H2O + Undecaprenyl diphosphate => H+ + phosphate + Undecaprenyl phosphate | cytosol | 3.6.1.27 | ECTW10119_RS05330 | -
ACGAMT: UDP-N-acetylglucosamine:undecaprenylphosphate N-acetylglucosamine -1-phosphate transferase | UDP-N-acetyl-alpha-D-glucosamine(2-) + Undecaprenyl phosphate => UMP + Undecaprenyl diphospho N-acetyl-glucosamine | cytosol | 2.7.8.33 | ECTW10119_RS01460 | -
PAPPT2: phospho-N-acetylmuramoyl-pentapeptide-transferase (gamma-glutamate) | UDP-N-acetylmuramoyl-L-alanyl-gamma-D-glutamyl-L-lysyl-D-alanyl-D-alanine + Undecaprenyl phosphate => Undecaprenyl-diphospho-N-acetylmuramoyl-L-alanyl-gamma-D-glutamyl-L-lysyl-D-alanyl-D-alanine + UMP | cytosol | 2.7.8.13 | ECTW10119_RS23435 | -
UAGPT2: UDP-N-acetylglucosamine-N-acetylmuramyl-(pentapeptide)pyrophosphoryl-undecaprenol N-acetylglucosamine transferase | Undecaprenyl-diphospho-N-acetylmuramoyl-L-alanyl-gamma-D-glutamyl-L-lysyl-D-alanyl-D-alanine + UDP-N-acetyl-alpha-D-glucosamine(2-) => H+ + Undecaprenyl-diphospho-N-acetylmuramoyl-(N-acetylglucosamine)-L-alanyl-gamma-D-glutamyl-L-lysyl-D-alanyl-D-alanine + UDP | cytosol | 2.4.1.227 | ECTW10119_RS23420 | -
GLNSP2: glutamine synthetase (uaaGgla) | ATP + Ammonium + Undecaprenyl-diphospho-N-acetylmuramoyl-(N-acetylglucosamine)-L-alanyl-gamma-D-glutamyl-L-lysyl-D-alanyl-D-alanine => ADP + H+ + phosphate + Undecaprenyl-diphospho-N-acetylmuramoyl-(N-acetylglucosamine)-L-alanyl-D-isoglutaminyl-L-lysyl-D-alanyl-D-alanine | cytosol | 6.3.1.2 | ECTW10119_RS01025 | -
UDCPDPS: Undecaprenyl diphosphate synthase | Farnesyl diphosphate + 8 Isopentenyl diphosphate => 8 Diphosphate + Undecaprenyl diphosphate | cytosol | 2.5.1.31 | ECTW10119_RS23025 | -
URFGTT | 2-Octaprenyl-6-methoxy-1,4-benzoquinone + S-Adenosyl-L-methionine => 2-Octaprenyl-3-methyl-6-methoxy-1,4-benzoquinone + S-Adenosyl-L-homocysteine + H+ | cytosol | 2.1.1.- | 1005522.3.5442_13.peg | -

Genes: ECTW10119_RS01460, ECTW10119_RS08585, ECTW10119_RS08590, 1005522.3.5348_5_4.peg, ECTW10119_RS01025, ECTW10119_RS00085, ECTW10119_RS16790, ECTW10119_RS05320, ECTW10119_RS23435, ECTW10119_RS23140, ECTW10119_RS03835, 1005522.3.4667_3.peg, ECTW10119_RS01430, ECTW10119_RS01425, ECTW10119_RS23445, ECTW10119_RS23420, ECTW10119_RS23430, ECTW10119_RS23415, ECTW10119_RS00465, ECTW10119_RS05330, ECTW10119_RS23025, 1005522.3.5442_13.peg